One subsystem of AGORA2 Blautia torques ERR1022357, a genome-scale metabolic model of Blautia torques ERR1022357, version 2.01: 144 reactions and 116 genes.

reaction | equation | compartment | EC | gene rule | PMID
Demand for ATP, Cytosolic | ATP + H2O -> ADP + H+ + phosphate | cytosol | - | - | -
DNA replication | -> DNA replication | cytosol | - | ERR1022357.contigs.RAST.CDS.1157 and ERR1022357.contigs.RAST.CDS.1356 and (ERR1022357.contigs.RAST.CDS.1407 or ERR1022357.contigs.RAST.CDS.721 or ERR1022357.contigs.RAST.CDS.2047) and ERR1022357.contigs.RAST.CDS.1158 and (ERR1022357.contigs.RAST.CDS.563 or ERR1022357.contigs.RAST.CDS.1423 or ERR1022357.contigs.RAST.CDS.2482) and unknown gene and (ERR1022357.contigs.RAST.CDS.2140 or ERR1022357.contigs.RAST.CDS.2833 or ERR1022357.contigs.RAST.CDS.2049) and (ERR1022357.contigs.RAST.CDS.2792 or ERR1022357.contigs.RAST.CDS.813 or ERR1022357.contigs.RAST.CDS.1310) and ERR1022357.contigs.RAST.CDS.2156 and unknown gene and ERR1022357.contigs.RAST.CDS.594 and ERR1022357.contigs.RAST.CDS.1951 and ERR1022357.contigs.RAST.CDS.1873 and ERR1022357.contigs.RAST.CDS.1562 and unknown gene and ERR1022357.contigs.RAST.CDS.1874 and ERR1022357.contigs.RAST.CDS.1414 and unknown gene and (ERR1022357.contigs.RAST.CDS.2328 or ERR1022357.contigs.RAST.CDS.1877) and (ERR1022357.contigs.RAST.CDS.1879 or ERR1022357.contigs.RAST.CDS.2327) and ERR1022357.contigs.RAST.CDS.2437 and (ERR1022357.contigs.RAST.CDS.1538 or ERR1022357.contigs.RAST.CDS.501 or ERR1022357.contigs.RAST.CDS.1499 or ERR1022357.contigs.RAST.CDS.2078 or ERR1022357.contigs.RAST.CDS.1166 or ERR1022357.contigs.RAST.CDS.700) and ERR1022357.contigs.RAST.CDS.329 | -
Protein biosynthesis | -> Protein biosynthesis | cytosol | - | ERR1022357.contigs.RAST.CDS.1968 and ERR1022357.contigs.RAST.CDS.2732 and ERR1022357.contigs.RAST.CDS.1871 and ERR1022357.contigs.RAST.CDS.2712 and ERR1022357.contigs.RAST.CDS.2854 and ERR1022357.contigs.RAST.CDS.2721 and ERR1022357.contigs.RAST.CDS.371 and ERR1022357.contigs.RAST.CDS.13 and ERR1022357.contigs.RAST.CDS.2718 and ERR1022357.contigs.RAST.CDS.2025 and ERR1022357.contigs.RAST.CDS.601 and ERR1022357.contigs.RAST.CDS.2714 and ERR1022357.contigs.RAST.CDS.1859 and ERR1022357.contigs.RAST.CDS.2705 and ERR1022357.contigs.RAST.CDS.1362 and ERR1022357.contigs.RAST.CDS.2719 and ERR1022357.contigs.RAST.CDS.1607 and ERR1022357.contigs.RAST.CDS.2704 and ERR1022357.contigs.RAST.CDS.2332 and ERR1022357.contigs.RAST.CDS.290 and ERR1022357.contigs.RAST.CDS.2731 and ERR1022357.contigs.RAST.CDS.2724 and ERR1022357.contigs.RAST.CDS.2682 and ERR1022357.contigs.RAST.CDS.1508 and unknown gene and ERR1022357.contigs.RAST.CDS.1507 and ERR1022357.contigs.RAST.CDS.2317 and ERR1022357.contigs.RAST.CDS.814 and ERR1022357.contigs.RAST.CDS.2729 and ERR1022357.contigs.RAST.CDS.760 and ERR1022357.contigs.RAST.CDS.2723 and ERR1022357.contigs.RAST.CDS.2716 and ERR1022357.contigs.RAST.CDS.1237 and ERR1022357.contigs.RAST.CDS.12 and ERR1022357.contigs.RAST.CDS.1328 and unknown gene and ERR1022357.contigs.RAST.CDS.768 and unknown gene and ERR1022357.contigs.RAST.CDS.402 and ERR1022357.contigs.RAST.CDS.2273 and ERR1022357.contigs.RAST.CDS.2720 and ERR1022357.contigs.RAST.CDS.2708 and ERR1022357.contigs.RAST.CDS.1238 and ERR1022357.contigs.RAST.CDS.2711 and ERR1022357.contigs.RAST.CDS.709 and ERR1022357.contigs.RAST.CDS.1350 and ERR1022357.contigs.RAST.CDS.2730 and ERR1022357.contigs.RAST.CDS.589 and ERR1022357.contigs.RAST.CDS.2713 and ERR1022357.contigs.RAST.CDS.2599 and ERR1022357.contigs.RAST.CDS.2696 and ERR1022357.contigs.RAST.CDS.2717 and ERR1022357.contigs.RAST.CDS.552 and ERR1022357.contigs.RAST.CDS.1636 and ERR1022357.contigs.RAST.CDS.2715 and unknown gene and ERR1022357.contigs.RAST.CDS.2604 and ERR1022357.contigs.RAST.CDS.2710 and ERR1022357.contigs.RAST.CDS.372 and ERR1022357.contigs.RAST.CDS.2138 and ERR1022357.contigs.RAST.CDS.2734 and ERR1022357.contigs.RAST.CDS.2832 and unknown gene and ERR1022357.contigs.RAST.CDS.551 and ERR1022357.contigs.RAST.CDS.812 and ERR1022357.contigs.RAST.CDS.2722 and ERR1022357.contigs.RAST.CDS.1119 and ERR1022357.contigs.RAST.CDS.2275 and unknown gene and ERR1022357.contigs.RAST.CDS.764 and ERR1022357.contigs.RAST.CDS.2706 and ERR1022357.contigs.RAST.CDS.2707 and ERR1022357.contigs.RAST.CDS.1608 and ERR1022357.contigs.RAST.CDS.1949 and ERR1022357.contigs.RAST.CDS.2810 and ERR1022357.contigs.RAST.CDS.2709 and ERR1022357.contigs.RAST.CDS.2683 | -
RNA transcription | -> RNA transcription | cytosol | - | ERR1022357.contigs.RAST.CDS.1359 and ERR1022357.contigs.RAST.CDS.1870 and ERR1022357.contigs.RAST.CDS.2325 and unknown gene and ERR1022357.contigs.RAST.CDS.1219 and ERR1022357.contigs.RAST.CDS.1505 and (ERR1022357.contigs.RAST.CDS.564 or ERR1022357.contigs.RAST.CDS.2798) and unknown gene and ERR1022357.contigs.RAST.CDS.1504 and ERR1022357.contigs.RAST.CDS.593 and unknown gene and ERR1022357.contigs.RAST.CDS.2733 and ERR1022357.contigs.RAST.CDS.2601 | -
Boundary reactions, cytosol, leaves the system: 2-(Hydroxymethyl)phenol; 4-Hydroxy-benzyl alcohol; 5-deoxyribose; 5-Methylthio-D-ribose; Hydroquinone.
Boundary reactions, cytosol, both ways: 4,5-dihydroxy-2,3-pentanedione; Produced biomass; Peptidoglycan polymer (n-1 subunits).
Boundary reactions, extracellular space, both ways: meso-2,6-Diaminoheptanedioate; 4-Aminobenzoate; protein-linked serine or threonine residue (O-glycosylation site); T antigen (core 1); Tn antigen; Acetate; Acetaldehyde; N-acetyl-D-galactosamine; N-acetyl-D-glucosamine; N-acetylneuraminate; Adenine; Adenosylcobalamin; L-alanine; L-alanyl-L-aspartate; L-alanyl-L-glutamine; L-alanyl-L-glutamate; L-alanylglycine; L-alanyl-L-histidine; L-alanyl-L-leucine; L-alanyl-L-threonine; L-arabinose; Arbutin; L-arginine; L-asparagine; L-aspartate; Biotin; calcium(2+); Cadmium; L-cysteinylglycine; Chloride; Carbon dioxide; Co2+; Core 2; Core 3; Core 4; Core 5; Core 6; Core 7; Core 8; chromate; Cu2+; L-cysteine; 2-deoxy-D-ribose; disialyl-T antigen; Ethanol; F1alpha; Fe2+; Fe3+; Folate; Formate; D-Fructose; Fumarate; D-Galactose; galactitol; D-Glucosamine; D-glucose; L-glutamine; L-glutamate; Glycine; Glycyl-L-asparagine; Glycyl-L-aspartate; glycine betaine; Glycerol; Gly-Cys; Glycyl-L-glutamine; Glycyl-L-glutamate; Glycylleucine; Glycyl-L-methionine; Glycylphenylalanine; Glycylproline; Glycyl-L-tyrosine; GlcNAc-alpha-1,4-Core 1; GlcNAc-alpha-1,4-Core 2; Guanine; proton; Hydrogen; Water; Hg2+; L-histidine; L-isoleucine; potassium; D-lactate; L-lactate; Lactose; L-leucine; L-lysine; Maltose; Maltohexaose; maltotriose; D-Mannose; mannotriose (beta-1,4); L-methionine; L-methionyl-L-alanine; magnesium; Mn2+; D-Mannitol; Menaquinone 7; Menaquinone 8; Sodium; Nicotinate; Ammonium; O2; Lead; L-phenylalanine; Protoheme; hydrogenphosphate; (R)-Pantothenate; L-proline; Putrescine; Pyridoxamine; Pyridoxine; D-ribose; Riboflavin; sialyl-T antigen; sialyl-Tn antigen; Salicin; D-glucitol; L-serine; sulfate; Spermidine; Succinate; Sucrose; Thiamin; L-threonine; Trehalose; L-tryptophan; L-tyrosine; uracil; L-valine; Xanthine; aldehydo-D-xylose; Zinc.

Subsystem: Exchange/demand reaction